COA-PWY, PANTOSYN-PWY in an organism or community that the file does not name
Subsystem of Generated from BioCyc Pathway/Genome Database (SystemsBioinformatics/pub-data), a genome-scale metabolic model of an organism or community that the file does not name. It holds 4 reactions and 3 genes.

1. phosphopantothenate-cysteine ligase (P-PANTOCYSLIG-RXN), EC 6.3.2.5
   (R)-4'-phosphopantothenate + L-cysteine + CTP -> (R)-4'-phosphopantothenoyl-L-cysteine + CMP + H+ + diphosphate  (CCO-CYTOSOL)
   Genes: BP1751
   Note: BIOCYC: P-PANTOCYSLIG-RXN

2. N-[(R)-4'-Phosphopantothenoyl]-L-cysteine carboxy-lyase (P-PANTOCYSDECARB-RXN), EC 4.1.1.36
   (R)-4'-phosphopantothenoyl-L-cysteine + H+ -> 4'-phosphopantetheine + CO2  (CCO-CYTOSOL)
   Genes: BP1751
   Note: BIOCYC: P-PANTOCYSDECARB-RXN

3. ATP:pantetheine-4'-phosphate adenylyltransferase (PANTEPADENYLYLTRAN-RXN), EC 2.7.7.3
   4'-phosphopantetheine + ATP + H+ -> 3'-dephospho-CoA + diphosphate  (CCO-CYTOSOL)
   Genes: BP3471
   Note: BIOCYC: PANTEPADENYLYLTRAN-RXN

4. ATP:dephospho-CoA 3'-phosphotransferase (DEPHOSPHOCOAKIN-RXN), EC 2.7.1.24
   3'-dephospho-CoA + ATP -> CoA + ADP + H+  (CCO-CYTOSOL)
   Genes: BP3817
   Note: BIOCYC: DEPHOSPHOCOAKIN-RXN